Pathway: Starch and sucrose metabolism - Staphylococcus aureus subsp. aureus ST228/18341 (MRSA)
KEGG pathway saux00500
Organism: Staphylococcus aureus subsp. aureus ST228/18341 (MRSA) (Prokaryotes > Bacteria > Bacilli > Staphylococcus)
Projected from a reference pathway through KEGG orthologs, so not all of it need apply to this organism.
Class: Metabolism > Carbohydrate metabolism

## Reactions
* D-Glucose 1-phosphate => UDP-glucose. UTP + D-Glucose 1-phosphate <=> Diphosphate + UDP-glucose (R00289, EC 2.7.7.9). Catalysed by UTP--glucose-1-phosphate uridylyltransferase: gtaB (SAI6T6_1018540).
* D-Glucose 1-phosphate <=> D-Glucose 6-phosphate (R08639, EC 5.4.2.2). Catalysed by phosphoglucomutase: SAI6T6_1018490.
* D-Glucose => D-Glucose 6-phosphate. ATP + D-Glucose <=> ADP + D-Glucose 6-phosphate (R00299, EC 2.7.1.2). Catalysed by glucokinase: glcK (SAI6T6_1011200).
* D-Glucose 6-phosphate <=> D-Fructose 6-phosphate (R00771, EC 5.3.1.9). Catalysed by glucose-6-phosphate isomerase: pgi (SAI6T6_1006710).
* alpha,alpha'-Trehalose 6-phosphate => D-Glucose + D-Glucose 6-phosphate. H2O + alpha,alpha'-Trehalose 6-phosphate <=> D-Glucose + D-Glucose 6-phosphate (R00837, EC 3.2.1.93). Catalysed by trehalose-6-phosphate hydrolase: SAI6T6_1003490.
* alpha,alpha-Trehalose => alpha,alpha'-Trehalose 6-phosphate. alpha,alpha-Trehalose + Protein N(pi)-phospho-L-histidine <=> alpha,alpha'-Trehalose 6-phosphate + Protein histidine (R02780, EC 2.7.1.201). Catalysed by sugar PTS system EIIA component: crr (SAI6T6_1010260); trehalose PTS system EIIBC or EIIBCA component: treP (SAI6T6_1003480).
* 6-Phospho-beta-D-glucosyl-(1,4)-D-glucose => D-Glucose 6-phosphate + D-Glucose. 6-Phospho-beta-D-glucosyl-(1,4)-D-glucose + H2O <=> D-Glucose + D-Glucose 6-phosphate (R00839, EC 3.2.1.86). Catalysed by 6-phospho-beta-glucosidase: bglA (SAI6T6_1002060).
* Maltose => D-Glucose. Maltose + H2O <=> 2 D-Glucose (R00028, EC 3.2.1.20). Catalysed by alpha-glucosidase: SAI6T6_1010930.
* Maltose => Maltose 6'-phosphate. Protein N(pi)-phospho-L-histidine + Maltose <=> Protein histidine + Maltose 6'-phosphate (R04111, EC 2.7.1.208). Catalysed by alpha-glucoside PTS system EIICB component: glvC (SAI6T6_1017100); sugar PTS system EIIA component: crr; maltose/glucose PTS system EIICB component: SAI6T6_1001850.
* Sucrose => D-Glucose + D-Fructose. Sucrose + H2O <=> D-Fructose + D-Glucose (R00801, EC 3.2.1.20, 3.2.1.26). Catalysed by alpha-glucosidase: SAI6T6_1010930; beta-fructofuranosidase: scrB (SAI6T6_1014950).
* D-Fructose => D-Fructose 6-phosphate. ATP + D-Fructose <=> ADP + D-Fructose 6-phosphate (R00760, EC 2.7.1.4). Catalysed by fructokinase: SAI6T6_1014940.
* Sucrose => Sucrose 6-phosphate. Sucrose + Protein N(pi)-phospho-L-histidine <=> Sucrose 6-phosphate + Protein histidine (R00811, EC 2.7.1.211). Catalysed by sucrose PTS system EIIBCA or EIIBC component: SAI6T6_1001420, scrA (SAI6T6_1017580).
* Sucrose 6-phosphate => D-Fructose + D-Glucose 6-phosphate. Sucrose 6-phosphate + H2O <=> D-Fructose + D-Glucose 6-phosphate (R03921, EC 3.2.1.26). Catalysed by beta-fructofuranosidase: scrB.
